One subsystem of KBase model GCF_000007085.1, a genome-scale metabolic model of Caldanaerobacter subterraneus subsp. tengcongensis MB4: 13 reactions and 7 genes.
The model file names no subsystems; reactions are grouped by the subsystem or pathway that their identifiers have in BiGG, VMH, KEGG or MetaCyc, so a group may be only a fragment of its pathway.

reaction | equation | compartment | EC | gene rule | PMID
Nicotinamide ribonucleotide phosphohydrolase | H2O + Nicotinamide ribonucleotide => Phosphate + N-Ribosylnicotinamide | cytosol | 3.1.3.5 | TTE_RS01650 | -
N-Ribosylnicotinamide:orthophosphate ribosyltransferase | Phosphate + N-Ribosylnicotinamide <=> H+ + Nicotinamide + Ribose 1-phosphate | cytosol | 2.4.2.1 | TTE_RS08410 | -
Nicotinamide amidohydrolase | H2O + Nicotinamide => NH3 + Niacin | cytosol | 3.5.1.19, 3.5.1.4 | TTE_RS08840 | -
Nicotinate D-ribonucleoside:orthophosphate ribosyltransferase | Phosphate + Nicotinate D-ribonucleoside <=> H+ + Niacin + Ribose 1-phosphate | cytosol | 2.4.2.1 | TTE_RS08410 | -
Nicotinate D-ribonucleotide:diphosphate phosphoribosyltransferase | PPi + Nicotinate ribonucleotide <=> PRPP + Niacin | cytosol | 2.4.2.11 | TTE_RS04200 | -
Nicotinate-nucleotide:pyrophosphate phosphoribosyltransferase (carboxylating) | H+ + PRPP + Quinolinate => CO2 + PPi + Nicotinate ribonucleotide | cytosol | 2.4.2.19 | - | -
Nicotinate D-ribonucleotide phosphohydrolase | H2O + Nicotinate ribonucleotide => Phosphate + Nicotinate D-ribonucleoside | cytosol | 3.1.3.5 | TTE_RS01650 | -
ATP:nicotinamide-nucleotide adenylyltransferase | ATP + Nicotinate ribonucleotide <=> PPi + Deamido-NAD | cytosol | 2.7.7.1, 2.7.7.18 | TTE_RS04410 | -
Deamido-NAD+:L-glutamine amido-ligase (AMP-forming) | H2O + ATP + L-Glutamine + Deamido-NAD => NAD + PPi + AMP + L-Glutamate + 2 H+ | cytosol | 6.3.5.1 | TTE_RS03090 | -
deamido-NAD+:ammonia ligase (AMP-forming) | ATP + NH3 + Deamido-NAD => NAD + PPi + AMP + 2 H+ | cytosol | 6.3.1.5, 6.3.5.1 | TTE_RS03090 | -
ATP:NAD+ 2'-phosphotransferase | ATP + NAD <=> NADP + ADP + H+ | cytosol | 2.7.1.23 | TTE_RS06195 | -
L-aspartate:oxygen oxidoreductase | O2 + L-Aspartate => H2O2 + H+ + Iminoaspartate | cytosol | 1.4.3.16 | - | -
glycerone phosphate:iminosuccinate alkyltransferase (cyclizing) | Glycerone-phosphate + Iminoaspartate => 2 H2O + Phosphate + Quinolinate | cytosol | 2.5.1.72 | - | -

Genes: TTE_RS01650, TTE_RS03090, TTE_RS08840, TTE_RS04410, TTE_RS08410, TTE_RS04200, TTE_RS06195

Subsystem: Nicotinate and nicotinamide metabolism